Cardiolipin Biosynthesis CL(16:0/18:0/18:4(6Z,9Z,12Z,15Z)/22:5(7Z,10Z,13Z,16Z,19Z)) (SMP0238105)

Organism: Homo sapiens
Category: Metabolite Pathway / Metabolic

Description:
Cardiolipin (CL) is an important component of the inner mitochondrial membrane where it constitutes about 20% of the total lipid composition. It is essential for the optimal function of numerous enzymes that are involved in mitochondrial energy metabolism (Wikipedia). Cardiolipin biosynthesis occurs mainly in the mitochondria, but there also exists an alternative synthesis route for CDP-diacylglycerol that takes place in the endoplasmic reticulum. This second route may supplement this pathway. All membrane-localized enzymes are coloured dark green in the image. First, dihydroxyacetone phosphate (or glycerone phosphate) from glycolysis is used by the cytosolic enzyme glycerol-3-phosphate dehydrogenase [NAD(+)] to synthesize sn-glycerol 3-phosphate. Second, the mitochondrial outer membrane enzyme glycerol-3-phosphate acyltransferase esterifies an acyl-group to the sn-1 position of sn-glycerol 3-phosphate to form 1-acyl-sn-glycerol 3-phosphate (lysophosphatidic acid or LPA). Third, the enzyme 1-acyl-sn-glycerol-3-phosphate acyltransferase converts LPA into phosphatidic acid (PA or 1,2-diacyl-sn-glycerol 3-phosphate) by esterifying an acyl-group to the sn-2 position of the glycerol backbone. PA is then transferred to the inner mitochondrial membrane to continue cardiolipin synthesis. Fourth, magnesium-dependent phosphatidate cytidylyltransferase catalyzes the conversion of PA into CDP-diacylglycerol. Fifth, CDP-diacylglycerol--glycerol-3-phosphate 3-phosphatidyltransferase synthesizes phosphatidylglycerophosphate (PGP). Sixth, phosphatidylglycerophosphatase and protein-tyrosine phosphatase dephosphorylates PGP to form phosphatidylglycerol (PG). Last, cardiolipin synthase catalyzes the synthesis of cardiolipin by transferring a phosphatidyl group from a second CDP-diacylglycerol to PG. It requires a divalent metal cation cofactor.

Reactions among these elements:
1. Dihydroxyacetone phosphate + NADH => Glycerol 3-phosphate + NAD; catalysed by Glycerol-3-phosphate dehydrogenase [NAD(+)], cytoplasmic (GPD1)
2. LysoPA(16:0/0:0) + Stearoyl-CoA => PA(16:0/18:0) + Coenzyme A; catalysed by 1-Acyl-sn-glycerol-3-phosphate acyltransferase epsilon (AGPAT5)
3. Cytidine triphosphate + PA(16:0/18:0) => Pyrophosphate + CDP-DG(16:0/18:0); catalysed by Phosphatidate cytidylyltransferase 2 (CDS2)
4. CDP-DG(16:0/18:0) + Glycerol 3-phosphate => PGP(16:0/18:0) + Cytidine monophosphate; catalysed by CDP-diacylglycerol--glycerol-3-phosphate 3-phosphatidyltransferase, mitochondrial (PGS1)

Proteins:
Glycerol-3-phosphate dehydrogenase [NAD(+)], cytoplasmic (GPD1, P21695); 1-Acyl-sn-glycerol-3-phosphate acyltransferase epsilon (AGPAT5, Q9NUQ2); Phosphatidate cytidylyltransferase 2 (CDS2, O95674); CDP-diacylglycerol--glycerol-3-phosphate 3-phosphatidyltransferase, mitochondrial (PGS1, Q32NB8); Phosphatidylglycerophosphatase and protein-tyrosine phosphatase 1 (PTPMT1, Q8WUK0); Cardiolipin synthase (CRLS1, Q9UJA2); Glycerol-3-phosphate acyltransferase

Genes in the diagram:
GPAM

Metabolites:
CDP-DG(16:0/18:0); Coenzyme A; Cytidine monophosphate; Cytidine triphosphate; Dihydroxyacetone phosphate; Glycerol 3-phosphate; Hydrogen Ion; LysoPA(16:0/0:0); NAD; NADH; PA(16:0/18:0); PG(16:0/16:0); PGP(16:0/18:0); Phosphate; Pyrophosphate; Stearoyl-CoA; Water

References:
PMID 16678169, PMID 21173190, PMID 22409430, PMID 18238778, PMID 16460752, PMID 24549054, PMID 7772607, PMID 14702039, PMID 17974005